Path2Models BMID000000141180: Pyrimidine metabolism
Organism: Spirochaeta coccoides (strain ATCC BAA-1237 / DSM 17374 / SPN1)
61 reactions and 40 genes.
The model assigns no subsystems; reactions are grouped by the KEGG pathway of their KEGG reaction, so a group may be only a fragment of its pathway. Arrows are two-way because the pipeline did not curate directions.

1. ATP:UMP phosphotransferase, EC 2.7.4.14, 2.7.4.22, 2.7.4.25, 2.7.4.4
   UDP + ADP <=> ATP + UMP(2-)  (intracellular)
   Genes: Spico_1056 or Spico_0612 or Spico_0906

2. UMP:diphosphate phospho-alpha-D-ribosyltransferase, EC 2.4.2.9
   uracil + 5-phosphoribosyl diphosphate <=> diphosphate(3-) + UMP(2-)  (intracellular)
   Genes: Spico_0728

3. Orotidine-5'-phosphate:diphosphate phospho-alpha-D-ribosyl-transferase, EC 2.4.2.10
   orotate + 5-phosphoribosyl diphosphate <=> diphosphate(3-) + orotidine 5'-phosphate(3-)  (intracellular)
   Genes: Spico_1028

4. orotidine-5'-phosphate carboxy-lyase (UMP-forming), EC 4.1.1.23
   H(+) + orotidine 5'-phosphate(3-) <=> CO(2) + UMP(2-)  (intracellular)
   Genes: Spico_1027

5. ATP:uridine 5'-phosphotransferase, EC 2.7.1.48
   H(+) + ADP + UMP(2-) <=> uridine + ATP  (intracellular)
   Genes: Spico_0967 or Spico_1228

6. UTP:uridine 5'-phosphotransferase, EC 2.7.1.48
   2 H(+) + UDP + UMP(2-) <=> UTP (3-) + uridine  (intracellular)
   Genes: Spico_0967 or Spico_1228

7. GTP:uridine 5'-phosphotransferase, EC 2.7.1.48
   H(+) + uridine + GTP <=> H(+) + GDP(2-) + UMP(2-)  (intracellular)
   Genes: Spico_0967 or Spico_1228

8. GTP:cytidine 5'-phosphotransferase, EC 2.7.1.-, 2.7.1.48
   H(+) + cytidine + GTP <=> H(+) + GDP(2-) + CMP  (intracellular)
   Genes: Spico_0967 or Spico_1228

9. ITP:uridine 5'-phosphotransferase, EC 2.7.1.48
   2 H(+) + UMP(2-) + IDP <=> uridine + ITP(3-)  (intracellular)
   Genes: Spico_0967 or Spico_1228

10. ITP:cytidine 5'-phosphotransferase, EC 2.7.1.48
   2 H(+) + CMP + IDP <=> cytidine + ITP(3-)  (intracellular)
   Genes: Spico_0967 or Spico_1228

11. ATP:cytidine 5'-phosphotransferase, EC 2.7.1.-, 2.7.1.48, 2.7.1.76
   H(+) + CMP + ADP <=> ATP + cytidine  (intracellular)
   Genes: Spico_0967 or Spico_1228

12. UTP:cytidine 5'-phosphotransferase, EC 2.7.1.48
   2 H(+) + UDP + CMP <=> UTP (3-) + cytidine  (intracellular)
   Genes: Spico_0967 or Spico_1228

13. dATP:cytidine 5'-phosphotransferase, EC 2.7.1.48
   H(+) + CMP + dADP <=> dATP + cytidine  (intracellular)
   Genes: Spico_0967 or Spico_1228

14. dGTP:cytidine 5'-phosphotransferase, EC 2.7.1.48
   2 H(+) + CMP + dGDP <=> cytidine + dGTP(3-)  (intracellular)
   Genes: Spico_0967 or Spico_1228

15. dTTP:cytidine 5'-phosphotransferase, EC 2.7.1.48
   2 H(+) + dTDP + CMP <=> cytidine + dTTP(3-)  (intracellular)
   Genes: Spico_0967 or Spico_1228

16. dCTP:cytidine 5'-phosphotransferase, EC 2.7.1.48
   2 H(+) + CMP + dCDP <=> cytidine + dCTP(3-)  (intracellular)
   Genes: Spico_0967 or Spico_1228

17. dUTP:cytidine 5'-phosphotransferase, EC 2.7.1.48
   2 H(+) + CMP + dUDP <=> cytidine + dUTP(3-)  (intracellular)
   Genes: Spico_0967 or Spico_1228

18. Cytidine-5'-monophosphate phosphohydrolase, EC 3.1.3.1, 3.1.3.2, 3.1.3.5
   H2O + CMP <=> cytidine + phosphate  (intracellular)
   Genes: Spico_1231

19. Cytidine ribohydrolase, EC 3.2.2.1, 3.2.2.3, 3.2.2.8
   H2O + cytidine <=> beta-D-ribose + cytosine  (intracellular)
   Genes: Spico_1106

20. Cytidine:orthophosphate alpha-D-ribosyltransferase, EC 2.4.2.2
   cytidine + phosphate <=> alpha-D-ribose 1-phosphate(2-) + cytosine  (intracellular)
   Genes: Spico_1106

21. Uridine:phosphate alpha-D-ribosyltransferase, EC 2.4.2.2, 2.4.2.3
   uridine + phosphate <=> uracil + alpha-D-ribose 1-phosphate(2-)  (intracellular)
   Genes: Spico_0460

22. deoxyuridine:orthophosphate 2-deoxy-D-ribosyltransferase, EC 2.4.2.1, 2.4.2.2, 2.4.2.23, 2.4.2.4
   2'-deoxyuridine + phosphate <=> uracil + 2-deoxy-alpha-D-ribose 1-phosphate(2-)  (intracellular)
   Genes: Spico_0066 or Spico_1108

23. dUTP:uridine 5'-phosphotransferase, EC 2.7.1.48
   2 H(+) + dUDP + UMP(2-) <=> uridine + dUTP(3-)  (intracellular)
   Genes: Spico_0967 or Spico_1228

24. 2'-Deoxyuridine 5'-triphosphate:oxydized-thioredoxin 2'-oxidoreductase, EC 1.17.4.2
   thioredoxin disulfide + H2O + dUTP(3-) <=> UTP (3-) + thioredoxin  (intracellular)
   Genes: Spico_0846

25. 2'-Deoxyuridine 5'-diphosphate:oxidized-thioredoxin 2'-oxidoreductase, EC 1.17.4.1
   thioredoxin + UDP <=> thioredoxin disulfide + H2O + dUDP  (intracellular)
   Genes: Spico_1765 or Spico_1766

26. ATP:dUMP phosphotransferase, EC 2.7.4.14, 2.7.4.22, 2.7.4.25, 2.7.4.4, 2.7.4.9, 2.7.4.-
   dUDP + ADP <=> dUMP + ATP  (intracellular)
   Genes: Spico_0587

27. 5,10-methylenetetrahydrofolate,NADPH:dUMP C-methyltransferase, EC 2.1.1.148
   H(+) + (6R)-5,10-methylenetetrahydrofolate + dUMP + NADPH <=> dTMP + NADP(+) + (6S)-5,6,7,8-tetrahydrofolate  (intracellular)
   Genes: Spico_1594

28. ATP:dTMP phosphotransferase, EC 2.7.4.12, 2.7.4.9
   dTDP + ADP <=> dTMP + ATP  (intracellular)
   Genes: Spico_0587

29. Thymidylate 5'-phosphohydrolase, EC 3.1.3.35, 3.1.3.5
   H2O + dTMP <=> thymidine + phosphate  (intracellular)
   Genes: Spico_1231

30. ATP:thymidine 5'-phosphotransferase, EC 2.7.1.21
   H(+) + dTMP + ADP <=> ATP + thymidine  (intracellular)
   Genes: Spico_0037

31. NADPH:oxidized-thioredoxin oxidoreductase, EC 1.6.4.5, 1.8.1.9
   H(+) + thioredoxin disulfide + NADPH <=> thioredoxin + NADP(+)  (intracellular)
   Genes: Spico_0934

32. 2'-Deoxyuridine 5'-triphosphate:oxydized-thioredoxin 2'-oxidoreductase, EC 1.17.4.2
   thioredoxin + CTP(3-) <=> thioredoxin disulfide + H2O + dCTP(3-)  (intracellular)
   Genes: Spico_0846

33. dCTP:uridine 5'-phosphotransferase, EC 2.7.1.48
   2 H(+) + dCDP + UMP(2-) <=> uridine + dCTP(3-)  (intracellular)
   Genes: Spico_0967 or Spico_1228

34. Deoxycytidine triphosphate:DNA deoxynucleotidyltransferase (DNA-directed), EC 2.7.7.7
   diphosphate(3-) + DNA <=> dCTP(3-) + DNA  (intracellular)
   Genes: Spico_0002 or Spico_0281 or Spico_0635 or Spico_1344 or Spico_1591 or Spico_1795 or Spico_1840

35. deoxythymidine triphosphate:DNA deoxynucleotidyltransferase (DNA-directed), EC 2.7.7.7
   diphosphate(3-) + DNA <=> dTTP(3-) + DNA  (intracellular)
   Genes: Spico_0002 or Spico_0281 or Spico_0635 or Spico_1344 or Spico_1591 or Spico_1795 or Spico_1840

36. dTTP:uridine 5'-phosphotransferase, EC 2.7.1.48
   2 H(+) + dTDP + UMP(2-) <=> uridine + dTTP(3-)  (intracellular)
   Genes: Spico_0967 or Spico_1228

37. dATP:uridine 5'-phosphotransferase, EC 2.7.1.48
   H(+) + dADP + UMP(2-) <=> dATP + uridine  (intracellular)
   Genes: Spico_0967 or Spico_1228

38. dGTP:uridine 5'-phosphotransferase, EC 2.7.1.48
   2 H(+) + dGDP + UMP(2-) <=> uridine + dGTP(3-)  (intracellular)
   Genes: Spico_0967 or Spico_1228

39. Uridine 5'-monophosphate phosphohydrolase, EC 3.1.3.1, 3.1.3.2, 3.1.3.25, 3.1.3.31, 3.1.3.5, 3.1.4.16
   H2O + UMP(2-) <=> uridine + phosphate  (intracellular)
   Genes: Spico_1231

40. 2'-Deoxycytidine diphosphate:oxidized-thioredoxin 2'-oxidoreductase, EC 1.17.4.1
   thioredoxin + CDP <=> thioredoxin disulfide + H2O + dCDP  (intracellular)
   Genes: Spico_1765 or Spico_1766

41. ATP:dCMP phosphotransferase, EC 2.7.4.14, 2.7.4.25, 2.7.4.-
   dCDP + ADP <=> dCMP(2-) + ATP  (intracellular)
   Genes: Spico_0612 or Spico_0906

42. 2'-Deoxycytidine 5'-monophosphate phosphohydrolase, EC 3.1.3.-, 3.1.3.5
   H2O + dCMP(2-) <=> 2'-deoxycytidine + phosphate  (intracellular)
   Genes: Spico_1231

43. dCMP aminohydrolase, EC 3.5.4.12, 3.5.4.14
   H(+) + H2O + dCMP(2-) <=> NH4(+) + dUMP  (intracellular)
   Genes: Spico_1311

44. dUTP nucleotidohydrolase, EC 3.6.1.19, 3.6.1.23
   H2O + dUTP(3-) <=> H(+) + diphosphate(3-) + dUMP  (intracellular)
   Genes: Spico_0600 or Spico_0797

45. ATP:deoxyuridine 5'-phosphotransferase, EC 2.7.1.21, 2.7.1.76
   H(+) + dUMP + ADP <=> ATP + 2'-deoxyuridine  (intracellular)
   Genes: Spico_0037

46. UTP:RNA uridylyltransferase, EC 2.7.7.48, 2.7.7.52, 2.7.7.6
   diphosphate(3-) + A 3'-phosphopolynucleotide <=> UTP (3-) + A 3'-phosphopolynucleotide  (intracellular)
   Genes: Spico_1691 or Spico_1721 or Spico_1722

47. polyribonucleotide:phosphate uridylyltransferase, EC 2.7.7.8
   UDP + A 3'-phosphopolynucleotide <=> A 3'-phosphopolynucleotide + phosphate  (intracellular)
   Genes: Spico_0599

48. CTP:RNA cytidylyltransferase (DNA-directed), EC 2.7.7.48, 2.7.7.6
   A 3'-phosphopolynucleotide + CTP(3-) <=> diphosphate(3-) + A 3'-phosphopolynucleotide  (intracellular)
   Genes: Spico_1691 or Spico_1721 or Spico_1722

49. polyribonucleotide:phosphate cytidylyltransferase, EC 2.7.7.8
   CDP + A 3'-phosphopolynucleotide <=> A 3'-phosphopolynucleotide + phosphate  (intracellular)
   Genes: Spico_0599

50. Uridine triphosphate pyrophosphohydrolase, EC 3.1.3.31, 3.1.4.1, 3.6.1.19, 3.6.1.23, 3.6.1.8, 3.6.1.9
   H(+) + diphosphate(3-) + UMP(2-) <=> UTP (3-) + H2O  (intracellular)
   Genes: Spico_0616 or Spico_0797

51. UTP:ammonia ligase (ADP-forming), EC 6.3.4.2
   2 H(+) + CTP(3-) + ADP + phosphate <=> UTP (3-) + NH4(+) + ATP  (intracellular)
   Genes: Spico_1784

52. UTP:L-glutamine amido-ligase (ADP-forming), EC 6.3.4.2
   2 H(+) + CTP(3-) + ADP + L-glutamate + phosphate <=> UTP (3-) + H2O + ATP + L-glutamine zwitterion  (intracellular)
   Genes: Spico_1784

53. hydrogen-carbonate:L-glutamine amido-ligase (ADP-forming, carbamate-phosphorylating), EC 6.3.5.5
   H2O + 2 ATP + L-glutamine zwitterion + bicarbonate <=> 2 H(+) + carbamoyl phosphate(2-) + 2 ADP + L-glutamate + phosphate  (intracellular)
   Genes: Spico_1731 or Spico_1732

54. CTP diphosphohydrolase (diphosphate-forming), EC 3.6.1.-, 3.6.1.19, 3.6.1.8
   H2O + CTP(3-) <=> H(+) + diphosphate(3-) + CMP  (intracellular)
   Genes: Spico_0616

55. dCDP nucleotidohydrolase, EC 3.6.1.12, 3.6.1.15, 3.6.1.19, 3.6.1.6, 3.6.1.9
   H2O + dCDP <=> H(+) + dCMP(2-) + phosphate  (intracellular)
   Genes: Spico_0612 or Spico_0906

56. UDP-glucose glucophosphohydrolase, EC 3.6.1.45, 3.6.1.8, 3.6.1.9
   H2O + UDP-D-glucose(2-) <=> 2 H(+) + UMP(2-) + alpha-D-glucose 1-phosphate(2-)  (intracellular)
   Genes: Spico_0616

57. (S)-dihydroorotate:fumarate oxidoreductase, EC 1.3.98.1
   orotate + succinate(2-) <=> (S)-dihydroorotate + fumarate(2-)  (intracellular)
   Genes: Spico_1026

58. (S)-dihydroorotate amidohydrolase, EC 3.5.2.3
   H2O + (S)-dihydroorotate <=> H(+) + N-carbamoyl-L-aspartate(2-)  (intracellular)
   Genes: Spico_1025

59. (S)-dihydroorotate:quinone oxidoreductase, EC 1.3.5.2
   orotate + a quinol <=> a quinone + (S)-dihydroorotate  (intracellular)
   Genes: Spico_1026

60. (S)-dihydroorotate:NAD+ oxidoreductase, EC 1.3.1.14, 1.3.3.2, 1.3.99.11
   H(+) + NADH(2-) + orotate <=> (S)-dihydroorotate + NAD(+)  (intracellular)
   Genes: Spico_1026

61. ATP:CMP phosphotransferase, EC 2.7.4.14, 2.7.4.25, 2.7.4.3
   CDP + ADP <=> ATP + CMP  (intracellular)
   Genes: Spico_0612 or Spico_0906

Genes: Spico_1765, Spico_1766, Spico_1056, Spico_0612, Spico_0906, Spico_1594, Spico_1731, Spico_1732, Spico_1025, Spico_1026, Spico_1028, Spico_0599, Spico_1691, Spico_1721, Spico_1722, Spico_1784, Spico_0728, Spico_0967, Spico_1228, Spico_1231, Spico_0460, Spico_1106, Spico_0934, Spico_0846, Spico_0002, Spico_0281, Spico_0635, Spico_1344, Spico_1591, Spico_1795, Spico_1840, Spico_1311, Spico_0600, Spico_0797, Spico_0587, Spico_0037, Spico_0066, Spico_1108, Spico_1027, Spico_0616